Reactions with no subsystem in Methanosarcina acetivorans (strain ATCC 35395 / DSM 2834 / JCM 12185 / C2A) (part 3 of 4)
Subsystem of Path2Models BMID000000141989, a genome-scale metabolic model of Methanosarcina acetivorans (strain ATCC 35395 / DSM 2834 / JCM 12185 / C2A). It holds 527 reactions and 514 genes.

272. MNXR63794_i, EC 2.3.1.41
   H(+) + an octanoyl-[acp] + malonyl-CoA <=> CoA + CO(2) + a 3-oxo-decanoyl-[acp]  (intracellular)
   Genes: MetaCyc_GI2O_1437_MONOMER

273. MNXR37882_i, EC 2.3.1.41
   CO(2) + a 3-oxo-decanoyl-[acp] + holo-[acyl-carrier protein] <=> an octanoyl-[acp] + a malonyl-[acp]  (intracellular)

274. MNXR47463_i, EC 2.3.1.41
   CO(2) + an acetoacetyl-[acp] + holo-[acyl-carrier protein] <=> acetyl-[acyl-carrier protein] + a malonyl-[acp]  (intracellular)
   Genes: MetaCyc_GI2O_1437_MONOMER

275. MNXR62017_i, EC 2.3.1.39
   H(+) + holo-[acyl-carrier protein] + malonyl-CoA <=> CoA + a malonyl-[acp]  (intracellular)
   Genes: MetaCyc_GI2O_1437_MONOMER

276. MNXR23871_i, EC 1.1.1.100
   H(+) + NADPH + a 3-oxo-decanoyl-[acp] <=> NADP(+) + an (R)-3-hydroxydecanoyl-[acp]  (intracellular)
   Genes: MetaCyc_GI2O_2711_MONOMER or MetaCyc_GI2O_2712_MONOMER

277. MNXR20342_i, EC 4.2.1.59
   H2O + a trans-Δ2-decenoyl-[acp] <=> an (R)-3-hydroxydecanoyl-[acp]  (intracellular)
   Genes: MetaCyc_GI2O_1437_MONOMER

278. MNXR23872_i, EC 1.3.1.39
   H(+) + NADPH + a trans-Δ2-decenoyl-[acp] <=> NADP(+) + a decanoyl-[acp]  (intracellular)

279. MNXR23862_i, EC 1.3.1.39
   H(+) + NADPH + a crotonyl-[acp] <=> NADP(+) + a butyryl-[acp]  (intracellular)
   Genes: MetaCyc_GI2O_1437_MONOMER

280. MNXR63792_i, EC 2.3.1.41
   H(+) + a butyryl-[acp] + malonyl-CoA <=> CoA + CO(2) + a 3-oxo-hexanoyl-[acp]  (intracellular)
   Genes: MetaCyc_GI2O_1437_MONOMER

281. MNXR20389_i, EC 1.4.4.2
   glycine + a [glycine-cleavage complex H protein] N6-lipoyl-L-lysine <=> a [glycine-cleavage complex H protein] N6-aminomethyldihydrolipoyl-L-lysine + CO(2)  (intracellular)

282. MNXR55114_i, EC 2.4.2.-
   H(+) + 5-phosphoribosyl diphosphate + 4-aminobenzoate <=> diphosphate(3-) + CO(2) + 4-(β-D-ribofuranosyl)aminobenzene-5'-phosphate  (intracellular)
   Genes: MetaCyc_GI2O_4056_MONOMER

283. MNXR55232_i
   2-Amino-4-hydroxy-6-hydroxymethyl-7,8-dihydropteridine diphosphate + 4-(β-D-ribofuranosyl)aminobenzene-5'-phosphate <=> 2 H(+) + diphosphate(3-) + 7,8-H2pterin-6-yl-methyl-4-(β-D-ribofuranosyl)aminobenzene 5'-phosphate  (intracellular)
   Genes: MetaCyc_GI2O_1965_MONOMER or MetaCyc_GI2O_3560_MONOMER

284. MNXR20786_i
   2 H(+) + 7,8-H2pterin-6-yl-methyl-4-(β-D-ribofuranosyl)aminobenzene 5'-phosphate <=> 7,8-H2pterin-6-ylmethyl-l-(4-aminophenyl)-1-deoxy-D-ribitol 5'-phosphate  (intracellular)

285. MNXR20787_i
   7,8-H2pterin-6-ylmethyl-l-(4-aminophenyl)-1-deoxy-D-ribitol 5'-phosphate + H2O <=> 7,8-H2pterin-6-ylmethyl-l-(4-aminophenyl)-1-deoxy-D-ribitol + phosphate  (intracellular)

286. MNXR62123_i, EC 2.4.2.-
   7,8-H2pterin-6-ylmethyl-l-(4-aminophenyl)-1-deoxy-D-ribitol + 5-phosphoribosyl diphosphate <=> 7,8-H2pterin-6-ylmethyl-l-(4-aminophenyl)-1-deoxy-5-[1-α -D- ribofuranosyl 5-phosphate]-D-ribitol + diphosphate(3-)  (intracellular)

287. MNXR20789_i
   7,8-H2pterin-6-ylmethyl-l-(4-aminophenyl)-1-deoxy-5-[1-α -D- ribofuranosyl 5-phosphate]-D-ribitol + ATP <=> 7,8-H2pterin-6-ylmethyl-l-(4-aminophenyl)-1-deoxy-5-[1-α -D- ribofuranosyl triphosphate]-D-ribitol + AMP  (intracellular)

288. MNXR20790_i
   diphosphate(3-) + demethylated 7,8-dihydromethanopterin <=> 7,8-H2pterin-6-ylmethyl-l-(4-aminophenyl)-1-deoxy-5-[1-α -D- ribofuranosyl triphosphate]-D-ribitol + (R)-2-hydroxyglutarate  (intracellular)

289. MNXR21418_i, EC 2.7.7.80
   a carboxy-adenylated small subunit of molybdopterin synthase + diphosphate(3-) <=> a small subunit of molybdopterin synthase + ATP  (intracellular)

290. MNXR63500_i, EC 2.8.1.12
   2 a small subunit of molybdopterin synthase + molybdopterin(3-) <=> 2 a thiocarboxylated small subunit of molybdopterin synthase + precursor Z + H2O  (intracellular)

291. MNXR22178_i, EC 2.8.1.11
   a carboxy-adenylated small subunit of molybdopterin synthase + an [L-cysteine desulfurase]-S-sulfanyl-L-cysteine <=> a thiocarboxylated small subunit of molybdopterin synthase + AMP + an L-cysteine desulfurase  (intracellular)

292. MNXR49618_i
   an L-cysteine desulfurase + S-sulfanyl-[acceptor] <=> an [L-cysteine desulfurase]-S-sulfanyl-L-cysteine + a sulfur acceptor  (intracellular)
   Genes: MetaCyc_GI2O_239_MONOMER or MetaCyc_GI2O_2748_MONOMER or MetaCyc_GI2O_3299_MONOMER

293. MNXR24160_i, EC 2.8.1.7
   L-cysteine zwitterion + an L-cysteine desulfurase <=> L-alanine zwitterion + an [L-cysteine desulfurase]-S-sulfanyl-L-cysteine  (intracellular)
   Genes: MetaCyc_GI2O_239_MONOMER or MetaCyc_GI2O_2748_MONOMER or MetaCyc_GI2O_3299_MONOMER

294. MNXR49832_i, EC 2.8.1.7
   L-cysteine zwitterion + a [ThiI sulfur-carrier protein]-L-cysteine <=> a [ThiI sulfur-carrier protein]-S-sulfanylcysteine + L-alanine zwitterion  (intracellular)
   Genes: MetaCyc_GI2O_239_MONOMER or MetaCyc_GI2O_2748_MONOMER or MetaCyc_GI2O_3299_MONOMER

295. MNXR62633_i, EC 2.8.1.7
   H(+) + L-cysteine zwitterion + a sulfur acceptor <=> L-alanine zwitterion + S-sulfanyl-[acceptor]  (intracellular)
   Genes: MetaCyc_GI2O_239_MONOMER or MetaCyc_GI2O_2748_MONOMER or MetaCyc_GI2O_3299_MONOMER

296. MNXR49040_i, EC 2.8.1.6
   H(+) + biotin + 2 5'-deoxyadenosine + 2 L-methionine zwitterion + an unsulfurated sulfur acceptor <=> dethiobiotin(1-) + 2 S-adenosyl-L-methionine + S-sulfanyl-[acceptor]  (intracellular)
   Genes: MetaCyc_GI2O_155_MONOMER or MetaCyc_GI2O_4395_MONOMER

297. MNXR4115_i, EC 2.1.1.130
   H(+) + precorrin-3A(7-) + S-adenosyl-L-homocysteine <=> S-adenosyl-L-methionine + precorrin-2(7-)  (intracellular)
   Genes: MetaCyc_GI2O_4316_MONOMER

298. MNXR49698_i, EC 2.1.1.-
   S-adenosyl-L-homocysteine + a methylated methyl acceptor <=> S-adenosyl-L-methionine + a demethylated methyl acceptor  (intracellular)

299. MNXR62590_i
   H(+) + N2-dimethylguanine10 in tRNA + S-adenosyl-L-homocysteine <=> S-adenosyl-L-methionine + an N2-methylguanine10 in tRNA  (intracellular)
   Genes: MetaCyc_GI2O_1470_MONOMER

300. MNXR57538_i, EC 2.1.1.214
   H(+) + S-adenosyl-L-homocysteine + an N2-methylguanine10 in tRNA <=> S-adenosyl-L-methionine + a guanine10 in tRNA  (intracellular)

301. MNXR57535_i, EC 2.1.1.213
   2 H(+) + N2-dimethylguanine10 in tRNA + 2 S-adenosyl-L-homocysteine <=> 2 S-adenosyl-L-methionine + a guanine10 in tRNA  (intracellular)
   Genes: MetaCyc_GI2O_1470_MONOMER

302. MNXR49457_i
   H(+) + 5'-S-methyl-5'-thioadenosine + 2-(3-carboxy-3-aminopropyl)-L-histidine in eEF-2 <=> S-adenosyl-L-methionine + an L-histidine in eEF-2  (intracellular)
   Genes: MetaCyc_GI2O_729_MONOMER

303. MNXR20802_i
   2 S-adenosyl-L-homocysteine + dihydromethanopterin <=> demethylated 7,8-dihydromethanopterin + 2 S-adenosyl-L-methionine  (intracellular)

304. R02961, EC 2.1.1.72
   H(+) + DNA-6-Methyl-Amino-Purines + S-adenosyl-L-homocysteine <=> DNA-Adenines + S-adenosyl-L-methionine  (intracellular)
   Genes: MetaCyc_GI2O_2134_MONOMER or MetaCyc_GI2O_2436_MONOMER
   KEGG R02961

305. MNXR49917_i, EC 1.97.1.4
   S-adenosyl-L-methionine + a reduced flavodoxin + a [formate C acetyltransferase]-glycine <=> a [formate C acetyltransferase]-glycin -2-yl radical + a flavodoxin semiquinone + 5'-deoxyadenosine + L-methionine zwitterion  (intracellular)
   Genes: MetaCyc_GI2O_2432_MONOMER

306. O-acetyl-L-homoserine:methanethiol 3-amino-3-carboxypropyltransferase, EC 2.5.1.49, 4.2.99.10
   H(+) + acetate + L-methionine zwitterion <=> methanethiol + O-acetyl-L-homoserine zwitterion  (intracellular)
   Genes: MetaCyc_GI2O_2744_MONOMER
   KEGG R00651

307. MNXR23773_i, EC 2.1.1.163
   H(+) + menaquinol-10 + S-adenosyl-L-homocysteine <=> S-adenosyl-L-methionine + demethylmenaquinol-10  (intracellular)
   Genes: MetaCyc_GI2O_2353_MONOMER or MetaCyc_GI2O_2430_MONOMER

308. MNXR23702_i, EC 2.1.1.163
   H(+) + menaquinol-9 + S-adenosyl-L-homocysteine <=> S-adenosyl-L-methionine + demethylmenaquinol-9  (intracellular)
   Genes: MetaCyc_GI2O_2353_MONOMER or MetaCyc_GI2O_2430_MONOMER

309. MNXR23774_i, EC 2.1.1.163
   H(+) + menaquinol-11 + S-adenosyl-L-homocysteine <=> S-adenosyl-L-methionine + demethylmenaquinol-11  (intracellular)
   Genes: MetaCyc_GI2O_2353_MONOMER or MetaCyc_GI2O_2430_MONOMER

310. MNXR62488_i, EC 2.1.1.163
   H(+) + menaquinol-7 + S-adenosyl-L-homocysteine <=> S-adenosyl-L-methionine + demethylmenaquinol-7  (intracellular)
   Genes: MetaCyc_GI2O_2353_MONOMER or MetaCyc_GI2O_2430_MONOMER

311. MNXR63708_i, EC 2.5.1.74
   H(+) + all-trans-Heptaprenyl diphosphate + 1,4-dihydroxy-2-naphthoate <=> diphosphate(3-) + CO(2) + demethylmenaquinol-7  (intracellular)

312. RXN-13824
   precorrin-6B + S-adenosyl-L-methionine <=> precorrin-7: C44H52N4O14 + S-adenosyl-L-homocysteine + CO(2) + 3 H(+)  (intracellular)
   Genes: MetaCyc_GI2O_4317_MONOMER

313. MNXR23778_i, EC 2.1.1.163
   H(+) + menaquinol-13 + S-adenosyl-L-homocysteine <=> S-adenosyl-L-methionine + demethylmenaquinol-13  (intracellular)
   Genes: MetaCyc_GI2O_2353_MONOMER or MetaCyc_GI2O_2430_MONOMER

314. MNXR23775_i, EC 2.1.1.163
   H(+) + menaquinol-12 + S-adenosyl-L-homocysteine <=> S-adenosyl-L-methionine + demethylmenaquinol-12  (intracellular)
   Genes: MetaCyc_GI2O_2353_MONOMER or MetaCyc_GI2O_2430_MONOMER

315. MNXR23690_i, EC 2.1.1.163
   H(+) + menaquinone-7 + S-adenosyl-L-homocysteine <=> demethylmenaquinone-7 + S-adenosyl-L-methionine  (intracellular)

316. MNXR710_i, EC 2.1.1.163
   H(+) + S-adenosyl-L-homocysteine + menaquinol-8 <=> S-adenosyl-L-methionine + 2-demethylmenaquinol-8  (intracellular)
   Genes: MetaCyc_GI2O_2169_MONOMER or MetaCyc_GI2O_2170_MONOMER or MetaCyc_GI2O_2353_MONOMER or MetaCyc_GI2O_2430_MONOMER

317. MNXR23710_i, EC 2.1.1.163
   H(+) + S-adenosyl-L-homocysteine + menaquinol-6 <=> S-adenosyl-L-methionine + demethylmenaquinol-6  (intracellular)
   Genes: MetaCyc_GI2O_2353_MONOMER or MetaCyc_GI2O_2430_MONOMER

318. RXN-13826
   precorrin-7: C44H52N4O14 + S-adenosyl-L-methionine <=> precorrin-8X(7-) + S-adenosyl-L-homocysteine + 2 H(+)  (intracellular)
   Genes: MetaCyc_GI2O_4317_MONOMER

319. MNXR21425_i, EC 2.1.1.98
   H(+) + diphthine in eEF-2 + S-adenosyl-L-homocysteine <=> S-adenosyl-L-methionine + 2-[3-carboxy-3-(dimethylammonio)propyl]-L-histidine in eEF-2  (intracellular)
   Genes: MetaCyc_GI2O_1383_MONOMER

320. MNXR21426_i, EC 2.1.1.98
   H(+) + S-adenosyl-L-homocysteine + 2-[3-carboxy-3-(dimethylammonio)propyl]-L-histidine in eEF-2 <=> S-adenosyl-L-methionine + 2-[3-carboxy-3-(methylammonio)propyl]-L-histidine in eEF-2  (intracellular)
   Genes: MetaCyc_GI2O_1383_MONOMER

321. MNXR37393_i, EC 2.1.1.98
   H(+) + S-adenosyl-L-homocysteine + 2-[3-carboxy-3-(methylammonio)propyl]-L-histidine in eEF-2 <=> S-adenosyl-L-methionine + 2-(3-carboxy-3-aminopropyl)-L-histidine in eEF-2  (intracellular)
   Genes: MetaCyc_GI2O_1383_MONOMER

322. MNXR37817_i, EC 2.1.1.133
   S-adenosyl-L-homocysteine + cobalt-precorrin-5A <=> S-adenosyl-L-methionine + cobalt-precorrin-4  (intracellular)
   Genes: MetaCyc_GI2O_4315_MONOMER

323. MNXR37816_i, EC 2.1.1.131
   H(+) + S-adenosyl-L-methionine + cobalt-precorrin-3 <=> S-adenosyl-L-homocysteine + cobalt-precorrin-4  (intracellular)
   Genes: MetaCyc_GI2O_4313_MONOMER

324. MNXR36765_i, EC 2.1.1.131
   2 H(+) + precorrin-4(8-) + S-adenosyl-L-homocysteine <=> S-adenosyl-L-methionine + precorrin-3B  (intracellular)
   Genes: MetaCyc_GI2O_4313_MONOMER

325. MNXR62641_i, EC 2.5.1.3
   2 H(+) + 2-Methyl-4-amino-5-hydroxymethylpyrimidine diphosphate + (R,Z)- 2-(2-carboxy-4-methylthiazol-5(2H)-ylidene)ethyl phosphate <=> diphosphate(3-) + CO(2) + thiamine(1+) monophosphate(2-)  (intracellular)
   Genes: MetaCyc_GI2O_2752_MONOMER

326. MNXR62640_i, EC 2.5.1.3
   2 H(+) + 2-Methyl-4-amino-5-hydroxymethylpyrimidine diphosphate + 2-(2-carboxy-4-methylthiazol-5-yl)ethyl phosphate <=> diphosphate(3-) + CO(2) + thiamine(1+) monophosphate(2-)  (intracellular)
   Genes: MetaCyc_GI2O_2752_MONOMER

327. MNXR63793_i, EC 2.3.1.41
   H(+) + a hexanoyl-[acp] + malonyl-CoA <=> CoA + CO(2) + a 3-oxo-octanoyl-[acp]  (intracellular)
   Genes: MetaCyc_GI2O_1437_MONOMER

328. MNXR23868_i, EC 1.1.1.100
   H(+) + NADPH + a 3-oxo-octanoyl-[acp] <=> a (R)-3-hydroxyoctanoyl-[acp] + NADP(+)  (intracellular)
   Genes: MetaCyc_GI2O_2711_MONOMER or MetaCyc_GI2O_2712_MONOMER

329. MNXR20007_i, EC 4.2.1.59
   H2O + a trans oct-2-enoyl-[acp] <=> a (R)-3-hydroxyoctanoyl-[acp]  (intracellular)

330. MNXR62581_i, EC 1.6.5.2
   H(+) + plastoquinone-9 + NADPH <=> plastoquinol-9 + NADP(+)  (intracellular)
   Genes: MetaCyc_GI2O_330_MONOMER

331. MNXR22015_i, EC 1.3.5.5
   plastoquinol-9 + 9,9',15-tri-cis-zeta-carotene <=> plastoquinone-9 + 15,9'-di-cis-phytofluene  (intracellular)
   Genes: MetaCyc_GI2O_1508_MONOMER

332. MNXR22014_i, EC 1.3.5.5
   plastoquinol-9 + 15,9'-di-cis-phytofluene <=> plastoquinone-9 + 15-cis-phytoene  (intracellular)
   Genes: MetaCyc_GI2O_1508_MONOMER

333. MNXR21412_i, EC 1.3.5.5
   2 plastoquinol-9 + 9,9',15-tri-cis-zeta-carotene <=> 2 plastoquinone-9 + 15-cis-phytoene  (intracellular)
   Genes: MetaCyc_GI2O_1508_MONOMER

334. D-Gluconate:NADP+ 5-oxidoreductase, EC 1.1.1.69
   H(+) + NADPH + 5-dehydro-D-gluconate <=> D-gluconate + NADP(+)  (intracellular)
   Genes: MetaCyc_GI2O_108_MONOMER
   KEGG R01740

335. MNXR63284_i, EC 1.1.1.36
   H(+) + NADPH + acetoacetyl-CoA <=> (R)-3-hydroxybutanoyl-CoA(4-) + NADP(+)  (intracellular)

336. MNXR3146_i, EC 1.1.1.86
   H(+) + (S)-2-hydroxy-2-ethyl-3-oxobutanoate + NADPH <=> (2R,3R)-2,3-dihydroxy-3-methylpentanoate + NADP(+)  (intracellular)
   Genes: MetaCyc_GI2O_3834_MONOMER

337. MNXR20356_i, EC 1.18.1.2
   H(+) + an oxidized flavodoxin + NADPH <=> a reduced flavodoxin + NADP(+)  (intracellular)
   Genes: MetaCyc_GI2O_3829_MONOMER

338. MNXR24365_i
   H2O + dATP + an oxidized flavodoxin <=> ATP + a reduced flavodoxin  (intracellular)

339. MNXR32099_i, EC 1.3.1.54
   H(+) + NADPH + precorrin-6A <=> NADP(+) + precorrin-6B  (intracellular)

340. RXN-14014
   (S)-2,3,4,5-tetrahydrodipicolinate(2-) + NADP(+) + H2O <=> (4S)-4-hydroxy-2,3,4,5-tetrahydro-(2S)-dipicolinate + NADPH + H(+)  (intracellular)
   Genes: MetaCyc_GI2O_4532_MONOMER

341. MNXR24381_i, EC 1.3.1.-
   a (1'-hydroxy-3',5'-dioxo-2'-(3''-oxobutanoyl)cyclohexyl)-3,5-dioxohexanethioate-[PKS-acp] + NADPH <=> a (1',5'-dihydroxy-3'-oxo-2'-(3''-oxobutanoyl)cyclohexyl)-3,5-dioxohexanethioate-[PKS-acp] + NADP(+)  (intracellular)
   Genes: MetaCyc_GI2O_426_MONOMER or MetaCyc_GI2O_431_MONOMER or MetaCyc_GI2O_2311_MONOMER or MetaCyc_GI2O_2312_MONOMER

342. MNXR20718_i, EC 1.-.-.-
   an oxidized nitroaromatic compound + NADPH <=> a reduced nitroaromatic compound + NADP(+)  (intracellular)
   Genes: MetaCyc_GI2O_334_MONOMER or MetaCyc_GI2O_3484_MONOMER

343. hydrogen:NADP+ oxidoreductase, EC 1.12.1.2, 1.12.1.3
   H(+) + NADPH <=> NADP(+) + H2  (intracellular)
   Genes: MetaCyc_GI2O_4425_MONOMER or MetaCyc_GI2O_4428_MONOMER
   KEGG R07181

344. MNXR55299_i, EC 1.1.1.302
   H(+) + NADPH + 2,5-diamino-4-hydroxy-6-(5-phosphonatoribosylamino)pyrimidine(3-) <=> NADP(+) + 2,5-diamino-6-(5-phospho-D-ribitylamino)pyrimidin-4(3H)-one  (intracellular)
   Genes: MetaCyc_GI2O_4142_MONOMER

345. MNXR55300_i, EC 3.5.4.-
   H(+) + H2O + 2,5-diamino-6-(5-phospho-D-ribitylamino)pyrimidin-4(3H)-one <=> 5-amino-6-(5-phospho-D-ribitylamino)uracil + NH4(+)  (intracellular)

346. pyridoxal 5'-phosphate synthase (glutamine hydrolyzing), EC 4.3.3.6
   H(+) + pyridoxal 5'-phosphate + 4 H2O + phosphate <=> NH4(+) + D-glyceraldehyde 3-phosphate + D-ribose 5-phosphate  (intracellular)
   Genes: MetaCyc_GI2O_1583_MONOMER
   KEGG R10088

347. pyridoxal 5'-phosphate synthase (glutamine hydrolyzing), EC 4.3.3.6
   H(+) + pyridoxal 5'-phosphate + 3 H2O + L-glutamate + phosphate <=> L-glutamine zwitterion + D-glyceraldehyde 3-phosphate + D-ribose 5-phosphate  (intracellular)
   Genes: MetaCyc_GI2O_1583_MONOMER
   KEGG R10089

348. MNXR63001_i
   L-glutamate + N-acetylglutaminylglutamine amide <=> L-glutamine zwitterion + N-acetylglutaminylglutamine  (intracellular)
   Genes: MetaCyc_GI2O_1163_MONOMER or MetaCyc_GI2O_1582_MONOMER

349. MNXR37519_i, EC 2.6.1.-
   preQ0 at position 15 of an archaeal tRNA + H2O + L-glutamine zwitterion <=> archaeosine at position 15 of an archaeal tRNA + L-glutamate  (intracellular)
   Genes: MetaCyc_GI2O_4694_MONOMER

350. MNXR38010_i, EC 6.3.2.-
   ATP + alpha-N-peptidyl-L-glutamate + L-glutamate <=> a [protein] α-L-glu-α-L-glu + ADP + phosphate  (intracellular)
   Genes: MetaCyc_GI2O_1374_MONOMER or MetaCyc_GI2O_3303_MONOMER

351. MNXR37090_i, EC 6.3.1.14
   ADP + phosphate + diphthamide in eEF-2 <=> diphthine in eEF-2 + NH4(+) + ATP  (intracellular)
   Genes: MetaCyc_GI2O_1387_MONOMER

352. RXN-14033
   alpha-aminobutyric acid + H2O <=> 2-oxobutanoate + NH4(+) + 2 H(+)  (intracellular)
   Genes: MetaCyc_GI2O_2557_MONOMER

353. MNXR20805_i
   4 H2O + 4-aminobenzoate <=> H(+) + NH4(+) + (-)-3-dehydroquinate  (intracellular)

354. R07641, EC 6.3.4.16, 6.3.5.5
   2 H(+) + carbamoyl phosphate(2-) + 2 ADP + phosphate <=> NH4(+) + 2 ATP + bicarbonate  (intracellular)
   Genes: MetaCyc_GI2O_2161_MONOMER or MetaCyc_GI2O_2162_MONOMER
   KEGG R07641

355. MNXR6776_i, EC 4.1.1.31
   oxaloacetate + phosphate <=> bicarbonate + phosphoenolpyruvate  (intracellular)
   Genes: MetaCyc_GI2O_2718_MONOMER

356. MNXR62608_i, EC 4.1.1.32
   CO(2) + phosphoenolpyruvate + IDP <=> ITP(3-) + oxaloacetate  (intracellular)
   Genes: MetaCyc_GI2O_2718_MONOMER

357. MNXR21397_i, EC 6.3.1.-
   H(+) + diphosphate(3-) + N-acetylmuramoyl-L-alanyl-D-isoglutaminyl-N-(β-D-asparaginyl)-L-lysyl-D-alanyl-D-alanine-diphosphoundecaprenyl-N-acetylglucosamine + AMP <=> N-acetylmuramoyl-L-alanyl-D-isoglutaminyl-N-(β-D-asparatyl)-L-lysyl-D-alanyl-D-alanine-diphosphoundecaprenyl-N-acetylglucosamine + NH4(+) + ATP  (intracellular)
   Genes: MetaCyc_GI2O_1985_MONOMER

358. MNXR5632_i, EC 1.1.1.-, 1.1.1.42
   H(+) + oxalatosuccinate(3-) + NADPH <=> D-threo-isocitrate(3-) + NADP(+)  (intracellular)
   Genes: MetaCyc_GI2O_4319_MONOMER

359. MNXR444_i, EC 4.2.1.3
   H2O + cis-aconitate(3-) <=> D-threo-isocitrate(3-)  (intracellular)
   Genes: MetaCyc_GI2O_253_MONOMER

360. RXN-14047
   citrate <=> D-threo-isocitrate(3-)  (intracellular)
   Genes: MetaCyc_GI2O_253_MONOMER

361. MNXR5767_i, EC 1.1.1.-, 1.1.1.41
   H(+) + NADH(2-) + oxalatosuccinate(3-) <=> D-threo-isocitrate(3-) + NAD(+)  (intracellular)
   Genes: MetaCyc_GI2O_4319_MONOMER

362. [eIF5A-precursor]-deoxyhypusine:NAD+ oxidoreductase, EC 2.5.1.46
   H(+) + NADH(2-) + an [eIF5A-precursor]-N-(4-aminobutylidene)-lysine <=> an [eIF5A-precursor]-deoxyhypusine + NAD(+)  (intracellular)
   Genes: MetaCyc_GI2O_979_MONOMER or MetaCyc_GI2O_3046_MONOMER
   KEGG R07478

363. MNXR19533_i, EC 2.5.1.46
   H(+) + an [eIF5A-precursor]-deoxyhypusine + propane-1,3-diamine <=> spermidine(3+) + an [eIF5A-precursor]-lysine  (intracellular)
   Genes: MetaCyc_GI2O_979_MONOMER or MetaCyc_GI2O_3046_MONOMER

364. MNXR62977_i
   an [eIF5A-precursor]-lysine + a [protein]-N-(4-aminobutylidene)-lysine <=> a [protein]-L-lysine + an [eIF5A-precursor]-N-(4-aminobutylidene)-lysine  (intracellular)
   Genes: MetaCyc_GI2O_979_MONOMER or MetaCyc_GI2O_3046_MONOMER

365. MNXR62976_i
   H(+) + propane-1,3-diamine + a [protein]-N-(4-aminobutylidene)-lysine <=> N-[(E)-4-ammoniobutylidene]propane-1,3-diaminium + a [protein]-L-lysine  (intracellular)
   Genes: MetaCyc_GI2O_979_MONOMER or MetaCyc_GI2O_3046_MONOMER

366. spermidine:NAD+ oxidoreductase, EC 2.5.1.46
   H(+) + NADH(2-) + N-[(E)-4-ammoniobutylidene]propane-1,3-diaminium <=> spermidine(3+) + NAD(+)  (intracellular)
   Genes: MetaCyc_GI2O_979_MONOMER or MetaCyc_GI2O_3046_MONOMER
   KEGG R07477

367. Spermidine:putrescine 4-aminobutyltransferase (propane-1,3-diamine-forming), EC 2.5.1.44, 2.5.1.45
   putrescine + spermidine(3+) <=> sym-homospermidinium(3+) + propane-1,3-diamine  (intracellular)
   Genes: MetaCyc_GI2O_1653_MONOMER
   KEGG R01919

368. MNXR64075_i, EC 1.1.1.100
   H(+) + a cis,cis-delta11,23-3-oxo-C42:2-[acp] + NADPH <=> a cis,cis-delta11,23-3-hydroxyC42:2-[acp] + NADP(+)  (intracellular)
   Genes: MetaCyc_GI2O_2711_MONOMER or MetaCyc_GI2O_2712_MONOMER

369. MNXR24112_i, EC 1.2.4.1
   H(+) + pyruvate + a [pyruvate dehydrogenase E2 protein] N6-lipoyl-L-lysine <=> CO(2) + a [pyruvate dehydrogenase E2 protein] N6-S-acetyldihydrolipoyl-L-lysine  (intracellular)

370. MNXR62612_i
   Thiamine diphosphate + a [pyruvate dehydrogenase E2 protein] N6-S-acetyldihydrolipoyl-L-lysine <=> a [pyruvate dehydrogenase E2 protein] N6-lipoyl-L-lysine + 2-Hydroxyethyl-ThPP  (intracellular)

371. 2-Acetolactate pyruvate-lyase (carboxylating), EC 2.2.1.6
   pyruvate + 2-Hydroxyethyl-ThPP <=> H(+) + 2-acetyllactate + Thiamine diphosphate  (intracellular)
   Genes: MA_RS07040 or MA_RS10205 or ilvN or MA_RS19755
   KEGG R03050, R04672

372. MNXR63502_i, EC 2.7.7.75
   H(+) + ATP + molybdopterin(3-) <=> diphosphate(3-) + adenylyl-molybdopterin  (intracellular)
   Genes: MetaCyc_GI2O_188_MONOMER

373. adenylyl-molybdopterin:molybdate molybdate transferase (AMP-forming), EC 2.10.1.1
   H(+) + molybdic acid + adenylyl-molybdopterin <=> 3 H(+) + AMP + H2O + MoO2-molybdopterin cofactor  (intracellular)
   Genes: MetaCyc_GI2O_4406_MONOMER
   KEGG R09735

374. MNXR63860_i, EC 2.7.7.77
   H(+) + MoO2-molybdopterin cofactor + GTP <=> diphosphate(3-) + Mo(VI)-molybdopterin guanine dinucleotide  (intracellular)
   Genes: MetaCyc_GI2O_1996_MONOMER

375. MNXR62726_i, EC 6.2.1.3
   diphosphate(3-) + AMP + eicosapentaenoyl-CoA <=> CoA + all-cis-5,8,11,14,17-icosapentaenoate + ATP  (intracellular)
   Genes: MetaCyc_GI2O_1039_MONOMER or MetaCyc_GI2O_3760_MONOMER

376. MNXR62670_i, EC 6.2.1.3
   2 H(+) + 3-oxocholest-4-en-26-oate + CoA + ATP <=> diphosphate(3-) + AMP + 3-oxocholest-4-en-26-oyl-CoA  (intracellular)
   Genes: MetaCyc_GI2O_1039_MONOMER or MetaCyc_GI2O_3760_MONOMER

377. MNXR55347_i, EC 6.2.1.3
   diphosphate(3-) + AMP + α-linolenoyl-CoA <=> CoA + ATP + alpha-linolenate  (intracellular)
   Genes: MetaCyc_GI2O_1039_MONOMER or MetaCyc_GI2O_3760_MONOMER

378. MNXR22341_i, EC 6.2.1.3
   diphosphate(3-) + AMP + 3-[(3aS,4S,7aS)-7a-methyl-1,5-dioxo-octahydro-1H-inden-4-yl]propanoyl-CoA <=> CoA + ATP + 9,17-dioxo-1,2,3,4,10,19-hexanorandrostan-5-oate  (intracellular)
   Genes: MetaCyc_GI2O_1039_MONOMER or MetaCyc_GI2O_3760_MONOMER

379. MNXR62077_i, EC 6.2.1.17
   diphosphate(3-) + AMP + propanoyl-CoA <=> CoA + ATP + propionate  (intracellular)
   Genes: MetaCyc_GI2O_2947_MONOMER

380. MNXR63420_i, EC 3.1.2.18
   H2O + propanoyl-CoA <=> H(+) + CoA + propionate  (intracellular)

381. MNXR64141_i, EC 6.2.1.-
   diphosphate(3-) + AMP + a 3-methyl-branched 2,3,4-saturated fatty acyl-CoA <=> CoA + ATP + a 3-methyl-branched 2,3,4-saturated fatty acid  (intracellular)
   Genes: MetaCyc_GI2O_1039_MONOMER or MetaCyc_GI2O_3760_MONOMER

382. MNXR2015_i, EC 6.2.1.3
   diphosphate(3-) + AMP + linoleoyl-CoA(4-) <=> CoA + linoleate + ATP  (intracellular)
   Genes: MetaCyc_GI2O_1039_MONOMER or MetaCyc_GI2O_3760_MONOMER

383. RXN66-483
   a 2-methyl branched 2,3,4-saturated fatty acid: + CoA + ATP <=> a 2-methyl branched 2,3,4-saturated fatty acyl-CoA: + diphosphate(3-) + AMP  (intracellular)
   Genes: MetaCyc_GI2O_1039_MONOMER or MetaCyc_GI2O_3760_MONOMER

384. MNXR1994_i, EC 6.2.1.3
   caprate + CoA + ATP <=> diphosphate(3-) + AMP + decanoyl-CoA  (intracellular)
   Genes: MetaCyc_GI2O_1039_MONOMER or MetaCyc_GI2O_3760_MONOMER

385. MNXR61937_i, EC 6.5.1.1
   diphosphate(3-) + AMP + deoxyribonucleotide <=> deoxyribonucleotide + ATP + (deoxynucleotides)(m)  (intracellular)
   Genes: MetaCyc_GI2O_739_MONOMER or MetaCyc_GI2O_2596_MONOMER

386. diphosphate phosphohydrolase, EC 3.6.1.1
   H(+) + 2 phosphate <=> diphosphate(3-) + H2O  (intracellular)
   Genes: MetaCyc_GI2O_2701_MONOMER or MetaCyc_GI2O_3924_MONOMER or MetaCyc_GI2O_3925_MONOMER
   KEGG R00004

387. MNXR9544_i, EC 4.1.99.18
   diphosphate(3-) + precursor Z <=> GTP  (intracellular)
   Genes: MetaCyc_GI2O_176_MONOMER or MetaCyc_GI2O_1124_MONOMER or MetaCyc_GI2O_1502_MONOMER or MetaCyc_GI2O_3220_MONOMER or MetaCyc_GI2O_3491_MONOMER or MetaCyc_GI2O_3526_MONOMER or MetaCyc_GI2O_4480_MONOMER

388. 8-oxo-dGTP diphosphohydrolase, EC 3.6.1.55
   H(+) + H2O + 8-oxo-dGTP <=> 2 H(+) + diphosphate(3-) + 8-oxo-dGMP  (intracellular)
   Genes: MetaCyc_GI2O_3528_MONOMER
   KEGG R09832

389. MNXR64146_i, EC 6.2.1.-
   diphosphate(3-) + AMP + a (R)-2-hydroxy straight chain 2,3,4-saturated fatty acyl CoA <=> CoA + ATP + a (R)-2-hydroxy straight chain 2,3,4-saturated fatty acid  (intracellular)

390. MNXR62201_i, EC 6.1.1.27
   2 H(+) + ATP + O-phospho-L-serine + tRNA(Cys) <=> diphosphate(3-) + O-phospho-L-seryl-tRNACys + AMP  (intracellular)
   Genes: MetaCyc_GI2O_91_MONOMER

391. MNXR62202_i, EC 2.5.1.73
   H(+) + phosphate + L-cysteinyl-tRNA(Cys) <=> O-phospho-L-seryl-tRNACys + hydrogen sulfide  (intracellular)
   Genes: MetaCyc_GI2O_733_MONOMER

392. MNXR37478_i
   a DsrC protein with an intramolecular disulfide bond + hydrogen sulfide <=> [DsrC] persulfide  (intracellular)

393. MNXR21811_i, EC 1.8.99.1
   3 H2O + [DsrC] persulfide <=> HSO(3)(-) + a DsrC protein with an intramolecular disulfide bond  (intracellular)
   Genes: MetaCyc_GI2O_695_MONOMER or MetaCyc_GI2O_3482_MONOMER

394. MNXR21792_i
   a DsrC protein with an intramolecular disulfide bond <=> a DsrC sulfur carrier protein  (intracellular)

395. MNXR21790_i, EC 1.8.99.1
   3 H2O + [DsrC] persulfide <=> HSO(3)(-) + a DsrC sulfur carrier protein  (intracellular)
   Genes: MetaCyc_GI2O_695_MONOMER or MetaCyc_GI2O_3482_MONOMER

396. MNXR23192_i
   H(+) + HSO(3)(-) <=> HSO(3)(-)  (intracellular)

397. sulfite:O-phospho-L-serine sulfotransferase (phosphate-hydrolysing, L-cysteate-forming), EC 2.5.1.76
   O-phospho-L-serine + HSO(3)(-) <=> L-cysteate(1-) + phosphate  (intracellular)
   Genes: MetaCyc_GI2O_3332_MONOMER
   KEGG R09530

398. MNXR5047_i, EC 3.1.3.2
   H2O + thiamine(1+) monophosphate(2-) <=> thiamine(1+) + phosphate  (intracellular)
   Genes: MetaCyc_GI2O_105_MONOMER

399. RXN3O-5304
   a stearoyl-[acp] + CoA <=> stearoyl-CoA(4-) + holo-[acyl-carrier protein]  (intracellular)
   Genes: MetaCyc_GI2O_1437_MONOMER

400. superoxide:superoxide oxidoreductase, EC 1.15.1.1
   2 H(+) + 2 superoxide <=> hydrogen peroxide + dioxygen  (intracellular)
   Genes: MetaCyc_GI2O_1590_MONOMER or MetaCyc_GI2O_2444_MONOMER
   KEGG R00275

401. MNXR63891_i, EC 4.1.2.5
   2-amino-3-hydroxybutanoic acid <=> glycine + acetaldehyde  (intracellular)
   Genes: MetaCyc_GI2O_3564_MONOMER

402. MNXR1047_i, EC 1.11.1.6
   2 H2O + acetaldehyde <=> hydrogen peroxide + ethanol  (intracellular)
   Genes: MetaCyc_GI2O_983_MONOMER

403. MNXR23435_i, EC 3.1.3.1
   ethanol + phosphate <=> ethyl phosphate(2-) + H2O  (intracellular)
   Genes: MetaCyc_GI2O_4410_MONOMER

404. MNXR61968_i, EC 3.4.17.4
   H2O + C-terminal peptide glycine <=> glycine + a peptide  (intracellular)
   Genes: MetaCyc_GI2O_3647_MONOMER

405. MNXR61742_i, EC 3.4.11.15, 3.4.11.20, 3.4.11.21, 3.4.11.3, 3.4.11.6, 3.4.18.1, 3.4.21.-, 3.4.21.1, 3.4.21.10, 3.4.21.100, 3.4.21.102, 3.4.21.103, 3.4.21.106, 3.4.21.107, 3.4.21.108, 3.4.21.109, 3.4.21.112, 3.4.21.117, 3.4.21.118, 3.4.21.12, 3.4.21.19, 3.4.21.2, 3.4.21.20, 3.4.21.25, 3.4.21.26, 3.4.21.3, 3.4.21.34, 3.4.21.35, 3.4.21.36, 3.4.21.37, 3.4.21.39, 3.4.21.4, 3.4.21.48, 3.4.21.49, 3.4.21.50, 3.4.21.53, 3.4.21.57, 3.4.21.59, 3.4.21.61, 3.4.21.62, 3.4.21.63, 3.4.21.64, 3.4.21.65, 3.4.21.66, 3.4.21.67, 3.4.21.70, 3.4.21.71, 3.4.21.76, 3.4.21.78, 3.4.21.79, 3.4.21.80, 3.4.21.81, 3.4.21.82, 3.4.21.90, 3.4.21.91, 3.4.21.92, 3.4.21.93, 3.4.21.94, 3.4.21.96, 3.4.21.97, 3.4.21.99, 3.4.22.1, 3.4.22.10, 3.4.22.15, 3.4.22.16, 3.4.22.2, 3.4.22.25, 3.4.22.27, 3.4.22.3, 3.4.22.30, 3.4.22.31, 3.4.22.32, 3.4.22.33, 3.4.22.34, 3.4.22.35, 3.4.22.37, 3.4.22.38, 3.4.22.39, 3.4.22.41, 3.4.22.42, 3.4.22.43, 3.4.22.44, 3.4.22.46, 3.4.22.47, 3.4.22.48, 3.4.22.50, 3.4.22.51, 3.4.22.52, 3.4.22.6, 3.4.22.67, 3.4.22.7, 3.4.22.8, 3.4.23.1, 3.4.23.12, 3.4.23.16, 3.4.23.18, 3.4.23.19, 3.4.23.2, 3.4.23.20, 3.4.23.21, 3.4.23.22, 3.4.23.23, 3.4.23.24, 3.4.23.25, 3.4.23.26, 3.4.23.28, 3.4.23.29, 3.4.23.3, 3.4.23.30, 3.4.23.31, 3.4.23.32, 3.4.23.34, 3.4.23.40, 3.4.23.41, 3.4.23.42, 3.4.23.44, 3.4.23.47, 3.4.23.49, 3.4.23.5, 3.4.24.1, 3.4.24.11, 3.4.24.12, 3.4.24.15, 3.4.24.17, 3.4.24.18, 3.4.24.20, 3.4.24.21, 3.4.24.22, 3.4.24.23, 3.4.24.24, 3.4.24.25, 3.4.24.26, 3.4.24.27, 3.4.24.28, 3.4.24.29, 3.4.24.30, 3.4.24.31, 3.4.24.33, 3.4.24.34, 3.4.24.35, 3.4.24.36, 3.4.24.37, 3.4.24.38, 3.4.24.39, 3.4.24.40, 3.4.24.41, 3.4.24.42, 3.4.24.43, 3.4.24.44, 3.4.24.45, 3.4.24.46, 3.4.24.47, 3.4.24.48, 3.4.24.49, 3.4.24.50, 3.4.24.51, 3.4.24.52, 3.4.24.53, 3.4.24.54, 3.4.24.6, 3.4.24.60, 3.4.24.61, 3.4.24.62, 3.4.24.63, 3.4.24.65, 3.4.24.66, 3.4.24.67, 3.4.24.69, 3.4.24.72, 3.4.24.73, 3.4.24.74, 3.4.24.78, 3.4.24.81, 3.4.24.83, 3.4.24.85, 3.4.25.1, 5.3.4.1
   protein polypeptide chain <=> a peptide  (intracellular)
   Genes: MetaCyc_GI2O_3918_MONOMER or MetaCyc_GI2O_1797_MONOMER or MetaCyc_GI2O_1889_MONOMER or MetaCyc_GI2O_4053_MONOMER or MetaCyc_GI2O_1881_MONOMER or MetaCyc_GI2O_3324_MONOMER or MetaCyc_GI2O_2720_MONOMER